HOT1A3_Union_nogap_model_SEED_model (wosnat/HOT1A3-model): Selenocompound metabolism
Organism: an organism or community that the file does not name
5 reactions and 8 genes.
The model file names no subsystems; reactions are grouped by the subsystem or pathway that their identifiers have in BiGG, VMH, KEGG or MetaCyc, so a group may be only a fragment of its pathway.

reaction | equation | compartment | EC | gene rule | PMID
rxn03373_c0: ATP selenate adenylyltransferase | ATP + Selenate → PPi + H+ + Adenylylselenate | cytosol_0 | 2.7.7.4 | ACZ81_RS06080 or ACZ81_RS06095 | -
rxn11633_c0: S-Adenosyl-L-methionine:thiol S-methyltransferase | S-Adenosyl-L-methionine + Selenocysteine ⇌ S-Adenosyl-homocysteine + H+ + Se-Methylselenocysteine | cytosol_0 | 2.1.1.-, 2.1.1.280, 2.1.1.9 | ACZ81_RS08365 or ACZ81_RS13490 | -
rxn09244_c0: selenophosphate L seryl tRNASec selenium transferase | H+ + Selenophosphate + L-Seryl-tRNA(Sec) → Phosphate + L-Selenocysteinyl-tRNA(Sec) | cytosol_0 | 2.9.1.1 | ACZ81_RS00530 | -
rxn03263_c0: Selenomethionine methanethiol-lyase (deaminating) | H2O + Selenomethionine ⇌ NH3 + 2-Oxobutyrate + Methaneselenol | cytosol_0 | 4.4.1.1, 4.4.1.11 | ACZ81_RS11050 | -
rxn03379_c0: Selenocystathionine L-homocysteine-lyase (deaminating) | H2O + Selenocystathionine ⇌ NH3 + Pyruvate + Selenohomocysteine | cytosol_0 | 4.4.1.8 | ACZ81_RS10510 or ACZ81_RS15535 | -